Fatty acid metabolism in Homo sapiens
Subsystem of blankName (QuantitativeBiology/ai-hackathon-humangem), a genome-scale metabolic model of Homo sapiens. It holds 51 reactions and 7 genes.

1. MAR20021
   mead acid + O2 + FMNH2 → H2O + 19-hydroxy-(5Z,8Z,11Z)-eicosatrienoate + FMN  (endoplasmic reticulum)
   Genes: CYP2E1
   Rhea 50076; MetaNetX MNXR169432

2. MAR20022
   O2 + FMNH2 + mead acid → 19-hydroxy-(5Z,8Z,11Z)-eicosatrienoate + H2O + FMN  (inner mitochondria)
   Genes: CYP2E1
   Rhea 50076; MetaNetX MNXR169432

3. MAR20023
   EPA + O2 + FMNH2 → H2O + FMN + 19-hydroxy-(5Z,8Z,11Z,14Z,17Z)-eicosapentaenoate  (endoplasmic reticulum)
   Genes: CYP2E1
   Rhea 39787; MetaNetX MNXR167706

4. MAR20024
   O2 + FMNH2 + EPA → H2O + FMN + 19-hydroxy-(5Z,8Z,11Z,14Z,17Z)-eicosapentaenoate  (inner mitochondria)
   Genes: CYP2E1
   Rhea 39787; MetaNetX MNXR167706

5. MAR20025
   DHA + O2 + FMNH2 → H2O + FMN + 21-hydroxy-(4Z,7Z,10Z,13Z,16Z,19Z)-docosahexaenoate  (endoplasmic reticulum)
   Genes: CYP2E1
   Rhea 50088; MetaNetX MNXR169433

6. MAR20026
   O2 + FMNH2 + DHA → H2O + FMN + 21-hydroxy-(4Z,7Z,10Z,13Z,16Z,19Z)-docosahexaenoate  (inner mitochondria)
   Genes: CYP2E1
   Rhea 50088; MetaNetX MNXR169433

7. MAR20027
   lauric acid + O2 + FMNH2 → H2O + FMN + 11-hydroxydodecanoate  (endoplasmic reticulum)
   Genes: CYP2E1
   Rhea 39751; MetaNetX MNXR167698

8. MAR20028
   O2 + FMNH2 + lauric acid → H2O + FMN + 11-hydroxydodecanoate  (inner mitochondria)
   Genes: CYP2E1
   Rhea 39751; MetaNetX MNXR167698

9. MAR20030
   O2 + FMNH2 + myristic acid → H2O + FMN + 13-hydroxytetradecanoate  (inner mitochondria)
   Genes: CYP2E1
   Rhea 50096; MetaNetX MNXR169435

10. MAR20031, EC 1.14.13.n7
   H+ + NADPH + O2 + PNP → H2O + NADP+ + 4-nitrocatechol  (endoplasmic reticulum)
   Genes: CYP2E1
   Rhea 26205; MetaNetX MNXR102281

11. MAR20032, EC 1.14.13.n7
   H+ + O2 + NADPH + PNP → H2O + 4-nitrocatechol + NADP+  (inner mitochondria)
   Genes: CYP2E1
   Rhea 26205; MetaNetX MNXR102281

12. MAR20046, EC 1.2.1.3
   H2O + NAD+ + hexadecenal → 2 H+ + NADH + (E)-hexadec-2-enoate  (endoplasmic reticulum)
   Genes: ALDH3A2
   Rhea 36135; MetaNetX MNXR120270

13. MAR20047, EC 1.2.1.3
   H2O + hexadecenal + NAD+ → 2 H+ + NADH + (E)-hexadec-2-enoate  (cytosol)
   Genes: ALDH3A2
   Rhea 36135; MetaNetX MNXR120270

14. MAR20048, EC 1.2.1.48
   2 H+ + NADH + palmitate → H2O + hexadecanal + NAD+  (endoplasmic reticulum)
   Genes: ALDH3A2
   Rhea 33739; KEGG R01704; MetaNetX MNXR95739

15. MAR20049
   H2O + NAD+ + 22-oxodocosanoate → 2 H+ + NADH + Docosanedioicacid  (endoplasmic reticulum)
   Genes: ALDH3A2
   Rhea 39015; MetaNetX MNXR167567

16. MAR20050
   H2O + NAD+ + 22-oxodocosanoate → 2 H+ + NADH + Docosanedioicacid  (cytosol)
   Genes: ALDH3A2
   Rhea 39015; MetaNetX MNXR167567

17. MAR20051
   H2O + NAD+ + 2(S)-pristanal → 2 H+ + NADH + pristanic acid  (endoplasmic reticulum)
   Genes: ALDH3A2
   Rhea 44016; MetaNetX MNXR95747

18. MAR20053, EC 1.2.1.48
   H2O + NAD+ + octadecanal → 2 H+ + NADH + stearate  (endoplasmic reticulum)
   Genes: ALDH3A2
   Rhea 44020; MetaNetX MNXR95741

19. MAR20054, EC 1.2.1.48
   H2O + NAD+ + octadecanal → 2 H+ + NADH + stearate  (cytosol)
   Genes: ALDH3A2
   Rhea 44020; MetaNetX MNXR95741

20. MAR20055, EC 1.2.1.3, 1.2.1.48, 1.2.1.5
   2 H+ + lauric acid + NADH → H2O + NAD+ + dodecanal  (endoplasmic reticulum)
   Genes: ALDH3A2
   Rhea 44168; MetaNetX MNXR95735

21. MAR20057, EC 1.2.1.3, 1.2.1.48, 1.2.1.5
   H2O + NAD+ + decanal → 2 H+ + NADH + decanoic acid  (endoplasmic reticulum)
   Genes: ALDH3A2
   Rhea 44104; MetaNetX MNXR95733

22. MAR20058, EC 1.2.1.3, 1.2.1.48, 1.2.1.5
   H2O + NAD+ + decanal → decanoic acid + 2 H+ + NADH  (cytosol)
   Genes: ALDH3A2
   Rhea 44104; MetaNetX MNXR95733

23. MAR20059, EC 1.2.1.48, 1.2.1.5
   H2O + NAD+ + tetradecanal → 2 H+ + myristic acid + NADH  (endoplasmic reticulum)
   Genes: ALDH3A2
   Rhea 44172; MetaNetX MNXR95737

24. MAR20029
   myristic acid + O2 + FMNH2 → H2O + FMN + 13-hydroxytetradecanoate  (endoplasmic reticulum)
   Genes: CYP2E1
   Rhea 50096; MetaNetX MNXR169435

25. MAR20060, EC 1.2.1.48, 1.2.1.5
   H2O + NAD+ + tetradecanal → 2 H+ + myristic acid + NADH  (cytosol)
   Genes: ALDH3A2
   Rhea 44172; MetaNetX MNXR95737

26. MAR20062, EC 1.2.1.3, 1.2.1.5
   H2O + NAD+ + heptanal → 2 H+ + NADH + heptylic acid  (endoplasmic reticulum)
   Genes: ALDH3A2
   Rhea 44108; MetaNetX MNXR95759

27. MAR20063, EC 1.2.1.3, 1.2.1.5
   H2O + NAD+ + heptanal → 2 H+ + heptylic acid + NADH  (cytosol)
   Genes: ALDH3A2
   Rhea 44108; MetaNetX MNXR95759

28. MAR20067, EC 1.1.1.1
   NAD+ + all-trans-4-hydroxyretinol → H+ + NADH + all-trans-4-hydroxyretinal  (cytosol)
   Genes: ADH1B
   Rhea 55936; MetaNetX MNXR133799

29. MAR20073
   H2O + N-(5Z,8Z,11Z,14Z-eicosatetraenoyl)-sphinganine → arachidonate + sphinganine  (endoplasmic reticulum)
   Genes: ACER3
   Rhea 45376; MetaNetX MNXR168658

30. MAR20074
   H2O + N-(5Z,8Z,11Z,14Z-eicosatetraenoyl)-sphinganine → sphinganine + arachidonate  (Golgi apparatus)
   Genes: ACER3
   Rhea 45376; MetaNetX MNXR168658

31. MAR20075
   H2O + N-(5Z,8Z,11Z,14Z-eicosatetraenoyl)-(4R)-hydroxysphinganine → arachidonate + phytosphingosine  (endoplasmic reticulum)
   Genes: ACER3
   Rhea 45380; MetaNetX MNXR168659

32. MAR20076
   H2O + N-(5Z,8Z,11Z,14Z-eicosatetraenoyl)-(4R)-hydroxysphinganine → phytosphingosine + arachidonate  (Golgi apparatus)
   Genes: ACER3
   Rhea 45380; MetaNetX MNXR168659

33. MAR20077
   H2O + N-(11Z-eicosenoyl)-sphing-4-enine → cis-gondoic acid + sphingosine  (endoplasmic reticulum)
   Genes: ACER3
   Rhea 45356; MetaNetX MNXR168653

34. MAR20078
   H2O + N-(11Z-eicosenoyl)-sphing-4-enine → sphingosine + cis-gondoic acid  (Golgi apparatus)
   Genes: ACER3
   Rhea 45356; MetaNetX MNXR168653

35. MAR20079
   H2O + N-(11Z-eicosenoyl)-sphinganine → cis-gondoic acid + sphinganine  (endoplasmic reticulum)
   Genes: ACER3
   Rhea 45360; MetaNetX MNXR168654

36. MAR20080
   H2O + N-(11Z-eicosenoyl)-sphinganine → sphinganine + cis-gondoic acid  (Golgi apparatus)
   Genes: ACER3
   Rhea 45360; MetaNetX MNXR168654

37. MAR20081
   H2O + N-(11Z-eicosenoyl)-(4R)-hydroxysphinganine → cis-gondoic acid + phytosphingosine  (endoplasmic reticulum)
   Genes: ACER3
   Rhea 45364; MetaNetX MNXR168655

38. MAR20082
   H2O + N-(11Z-eicosenoyl)-(4R)-hydroxysphinganine → phytosphingosine + cis-gondoic acid  (Golgi apparatus)
   Genes: ACER3
   Rhea 45364; MetaNetX MNXR168655

39. MAR20083
   H2O + N-(9Z-octadecenoyl)-sphing-4-enine → oleate + sphingosine  (endoplasmic reticulum)
   Genes: ACER3
   Rhea 41299; MetaNetX MNXR167977

40. MAR20084
   H2O + N-(9Z-octadecenoyl)-sphing-4-enine → sphingosine + elaidate  (Golgi apparatus)
   Genes: ACER3
   Rhea 41299; MetaNetX MNXR167977

41. MAR20085
   H2O + N-(9Z-octadecenoyl)-sphinganine → oleate + sphinganine  (endoplasmic reticulum)
   Genes: ACER3
   Rhea 45372; MetaNetX MNXR168657

42. MAR20086
   H2O + N-(9Z-octadecenoyl)-sphinganine → sphinganine + elaidate  (Golgi apparatus)
   Genes: ACER3
   Rhea 45372; MetaNetX MNXR168657

43. MAR20087
   H2O + N-(9Z-octadecenoyl)-(4R)-hydroxysphinganine → oleate + phytosphingosine  (endoplasmic reticulum)
   Genes: ACER3
   Rhea 45368; MetaNetX MNXR168656

44. MAR20088
   H2O + N-(9Z-octadecenoyl)-(4R)-hydroxysphinganine → phytosphingosine + elaidate  (Golgi apparatus)
   Genes: ACER3
   Rhea 45368; MetaNetX MNXR168656

45. MAR20093, EC 3.5.1.60, 3.5.1.99
   H2O + Hexadecenoyl Ethanolamide, C16:1-Ethanolamide (Delta 9) → ethanolamine + palmitate  (cytosol)
   Genes: NAAA
   Rhea 45064; MetaNetX MNXR168605

46. MAR20016, EC 1.2.1.48
   2 H+ + NADH + palmitate → H2O + hexadecanal + NAD+  (cytosol)
   Genes: ALDH3B2 or ALDH3B2 or ALDH3B1 or ALDH3A2
   Rhea 33739; KEGG R01704; MetaNetX MNXR95739

47. MAR20094, EC 3.5.1.99
   H2O + C12:0-Ethanolamide, Didecanoyl Ethanolamide → ethanolamine + lauric acid  (cytosol)
   Genes: NAAA
   Rhea 45456; MetaNetX MNXR168677

48. MAR20056, EC 1.2.1.3, 1.2.1.48, 1.2.1.5
   2 H+ + lauric acid + NADH → H2O + NAD+ + dodecanal  (cytosol)
   Genes: ALDH3A2
   Rhea 44168; MetaNetX MNXR95735

49. MAR20095, EC 3.5.1.99
   H2O + C14:0-Ethanolamide, Tetradecanoyl Ethanolamide → ethanolamine + myristic acid  (cytosol)
   Genes: NAAA
   Rhea 45452; MetaNetX MNXR168676

50. MAR20096, EC 3.5.1.23
   H2O + N-hexadecanoylsphing-4-enine → palmitate + sphingosine  (cytosol)
   Genes: NAAA
   Rhea 38891; MetaNetX MNXR132111

51. MAR20097, EC 3.5.1.23
   H2O + N-dodecanoylsphing-4-enine → lauric acid + sphingosine  (cytosol)
   Genes: NAAA
   Rhea 41291; MetaNetX MNXR127741